bin_13_unicycler (gzampieri/coco_paper): Membrane Lipid Metabolism
Organism: an organism or community that the file does not name
27 reactions and 10 genes.
The model file names no subsystems; reactions are grouped by the subsystem or pathway that their identifiers have in BiGG, VMH, KEGG or MetaCyc, so a group may be only a fragment of its pathway.

reaction | equation | compartment | EC | gene rule | PMID
Acetyl-CoA carboxylase | Acetyl-CoA + ATP + Bicarbonate → ADP + H+ + Malonyl-CoA + Phosphate | cytosol | 6.4.1.2 | bin_13_unicycler__1_554 or bin_13_unicycler__6_72 | -
Malonyl-CoA-ACP transacylase | Acyl carrier protein + Malonyl-CoA ⇌ CoA + Malonyl-[acyl-carrier protein] | cytosol | 2.3.1.86 | bin_13_unicycler__1_711 and bin_13_unicycler__1_713 | -
Fatty acid biosynthesis (n-C12:0) | Acetoacetyl-ACP + 14 H+ + 4 Malonyl-[acyl-carrier protein] + 10 NADPH → 4 Acyl carrier protein + 4 CO2 + Dodecanoyl-ACP (n-C12:0ACP) + 5 H2O + 10 NADP+ | cytosol | - | bin_13_unicycler__1_209 | -
Acetyl-CoA ACP transacylase | Acyl carrier protein + Acetyl-CoA ⇌ Acetyl-ACP + CoA | cytosol | 2.3.1.86 | bin_13_unicycler__1_710 or bin_13_unicycler__1_714 or bin_13_unicycler__3_78 or (bin_13_unicycler__1_711 and bin_13_unicycler__1_714) | -
Beta-ketoacyl-ACP synthase | Acetyl-ACP + H+ + Malonyl-[acyl-carrier protein] → Acyl carrier protein + Acetoacetyl-ACP + CO2 | cytosol | 2.3.1.86 | bin_13_unicycler__1_710 or bin_13_unicycler__1_714 or bin_13_unicycler__3_78 or (bin_13_unicycler__1_710 and bin_13_unicycler__3_78) | -
Fatty acid biosynthesis (n-C14:0) | Acetoacetyl-ACP + 17 H+ + 5 Malonyl-[acyl-carrier protein] + 12 NADPH → 5 Acyl carrier protein + 5 CO2 + 6 H2O + Myristoyl-ACP (n-C14:0ACP) + 12 NADP+ | cytosol | - | bin_13_unicycler__1_209 | -
Fatty acid biosynthesis (n-C14:1) | Acetoacetyl-ACP + 16 H+ + 5 Malonyl-[acyl-carrier protein] + 11 NADPH → 5 Acyl carrier protein + 5 CO2 + 6 H2O + 11 NADP+ + Cis-tetradec-7-enoyl-[acyl-carrier protein] (n-C14:1) | cytosol | - | bin_13_unicycler__1_209 | -
Fatty acid biosynthesis (n-C16:0) | Acetoacetyl-ACP + 20 H+ + 6 Malonyl-[acyl-carrier protein] + 14 NADPH → 6 Acyl carrier protein + 6 CO2 + 7 H2O + 14 NADP+ + Palmitoyl-ACP (n-C16:0ACP) | cytosol | - | bin_13_unicycler__1_209 | -
Fatty acid biosynthesis (n-C16:1) | Acetoacetyl-ACP + 19 H+ + 6 Malonyl-[acyl-carrier protein] + 13 NADPH → 6 Acyl carrier protein + 6 CO2 + 7 H2O + Cis-hexadec-9-enoyl-[acyl-carrier protein] (n-C16:1) + 13 NADP+ | cytosol | - | bin_13_unicycler__1_209 | -
Fatty acid biosynthesis (n-C18:1) | Acetoacetyl-ACP + 22 H+ + 7 Malonyl-[acyl-carrier protein] + 15 NADPH → 7 Acyl carrier protein + 7 CO2 + 8 H2O + 15 NADP+ + Cis-octadec-11-enoyl-[acyl-carrier protein] (n-C18:1) | cytosol | - | bin_13_unicycler__1_209 | -
3-hydroxy-myristoyl-ACP synthesis | Dodecanoyl-ACP (n-C12:0ACP) + 2 H+ + Malonyl-[acyl-carrier protein] + NADPH → (R)-3-Hydroxytetradecanoyl-[acyl-carrier protein] + Acyl carrier protein + CO2 + NADP+ | cytosol | - | bin_13_unicycler__1_209 or (bin_13_unicycler__1_710 and bin_13_unicycler__3_78) or (bin_13_unicycler__1_710 and bin_13_unicycler__1_712 and bin_13_unicycler__3_78) | -
Beta-ketoacyl-ACP synthase (2) | Acetyl-CoA + H+ + Malonyl-[acyl-carrier protein] → Acetoacetyl-ACP + CO2 + CoA | cytosol | 2.3.1.180 | bin_13_unicycler__1_710 or bin_13_unicycler__1_714 or bin_13_unicycler__3_78 or (bin_13_unicycler__1_710 and bin_13_unicycler__3_78) | -
Malonyl-ACP decarboxylase | H+ + Malonyl-[acyl-carrier protein] → Acetyl-ACP + CO2 | cytosol | 4.1.1.87 | bin_13_unicycler__1_710 or bin_13_unicycler__1_714 or bin_13_unicycler__3_78 | -
Acyl-CoA dehydrogenase (octadecanoyl-CoA) | FAD + Stearoyl-CoA (n-C18:0CoA) ⇌ FADH2 + Trans-Octadec-2-enoyl-CoA | cytosol | - | - | -
3-cis-2-trans-enoyl-CoA isomerase | Octadecenoyl-CoA (n-C18:1CoA) ⇌ Trans-Octadec-2-enoyl-CoA | cytosol | 5.3.3.8 | bin_13_unicycler__6_147 | -
3-cis-2-trans-enoyl-CoA isomerase | Tetradecenoyl-CoA (n-C14:1CoA) ⇌ Trans-Tetradec-2-enoyl-CoA | cytosol | 5.3.3.8 | bin_13_unicycler__6_147 | -
3-cis-2-trans-enoyl-CoA isomerase | Hexadecenoyl-CoA (n-C16:1CoA) ⇌ Trans-Hexadec-2-enoyl-CoA | cytosol | 5.3.3.8 | bin_13_unicycler__6_147 | -
3-hydroxyacyl-CoA dehydrogenase (acetoacetyl-CoA) | Acetoacetyl-CoA + H+ + NADH ⇌ (S)-3-Hydroxybutanoyl-CoA + NAD+ | cytosol | 1.1.1.35 | - | -
3-hydroxyacyl-CoA dehydrogenase (acetoacetyl-CoA) | (S)-3-Hydroxybutanoyl-CoA + NAD+ → Acetoacetyl-CoA + H+ + NADH | cytosol | 1.1.1.35 | bin_13_unicycler__6_147 | -
3-hydroxyacyl-CoA dehydrogenase (3-oxododecanoyl-CoA) | 3-Oxododecanoyl-CoA + H+ + NADH ⇌ (S)-3-Hydroxydodecanoyl-CoA + NAD+ | cytosol | 1.1.1.35 | - | -
3-hydroxyacyl-CoA dehydrogenase (3-oxododecanoyl-CoA) | (S)-3-Hydroxydodecanoyl-CoA + NAD+ → 3-Oxododecanoyl-CoA + H+ + NADH | cytosol | 1.1.1.35 | bin_13_unicycler__6_147 | -
3-hydroxyacyl-CoA dehydrogenase (3-oxotetradecanoyl-CoA) | 3-Oxotetradecanoyl-CoA + H+ + NADH ⇌ (S)-3-Hydroxytetradecanoyl-CoA + NAD+ | cytosol | 1.1.1.35 | - | -
3-hydroxyacyl-CoA dehydrogenase (3-oxotetradecanoyl-CoA) | (S)-3-Hydroxytetradecanoyl-CoA + NAD+ → 3-Oxotetradecanoyl-CoA + H+ + NADH | cytosol | 1.1.1.35 | bin_13_unicycler__6_147 | -
3-hydroxyacyl-CoA dehydrogenase (3-oxohexadecanoyl-CoA) | 3-Oxohexadecanoyl-CoA + H+ + NADH ⇌ (S)-3-Hydroxyhexadecanoyl-CoA + NAD+ | cytosol | 1.1.1.35 | - | -
3-hydroxyacyl-CoA dehydrogenase (3-oxohexadecanoyl-CoA) | (S)-3-Hydroxyhexadecanoyl-CoA + NAD+ → 3-Oxohexadecanoyl-CoA + H+ + NADH | cytosol | 1.1.1.35 | bin_13_unicycler__6_147 | -
3-hydroxyacyl-CoA dehydrogenase (3-oxooctadecanoyl-CoA), peroxisomal | 3-Oxooctadecanoyl-CoA + H+ + NADH ⇌ (S)-3-Hydroxyoctadecanoyl-CoA + NAD+ | cytosol | 1.1.1.35 | - | -
3-hydroxyacyl-CoA dehydrogenase (3-oxooctadecanoyl-CoA) | (S)-3-Hydroxyoctadecanoyl-CoA + NAD+ → 3-Oxooctadecanoyl-CoA + H+ + NADH | cytosol | 1.1.1.35 | bin_13_unicycler__6_147 | -